One subsystem of Path2Models BMID000000141748, a genome-scale metabolic model of Microbacterium testaceum (strain StLB037): 16 reactions and 17 genes.
The model assigns no subsystems; reactions are grouped by the KEGG pathway of their KEGG reaction, so a group may be only a fragment of its pathway. Arrows are two-way because the pipeline did not curate directions.

- H(+) + CMP + 3-(3-sn-phosphatidyl)-sn-glycerol 1-phosphate <-> a CDP-diacylglycerol + sn-glycerol 3-phosphate(2-) in the intracellular. CDP-diacylglycerol:sn-glycerol-3-phosphate 3-phosphatidyltransferase (EC 2.7.8.5), encoded by MTES_0309 or MetaCyc_GJFH_468_MONOMER or MetaCyc_GJFH_3510_MONOMER.
- H(+) + diphosphate(3-) + a CDP-diacylglycerol <-> H(+) + a 1,2-diacylglycerol-3-phosphate + CTP(3-) in the intracellular. CTP:phosphatidate cytidyltransferase (EC 2.7.7.41), encoded by MTES_3278 or MetaCyc_GJFH_4925_MONOMER.
- a 1,2-diacylglycerol-3-phosphate + CoA <-> 1-acyl-sn-glycerol 3-phosphate + acyl-CoA in the intracellular. acyl-CoA:1-acyl-sn-glycerol-3-phosphate 2-O-acyltransferase (EC 2.3.1.51), encoded by MTES_0118 or MTES_0394 or MetaCyc_GJFH_189_MONOMER or MetaCyc_GJFH_4858_MONOMER.
- CoA + 1-acyl-sn-glycerol 3-phosphate <-> acyl-CoA + sn-glycerol 3-phosphate(2-) in the intracellular. acyl-CoA:sn-glycerol-3-phosphate 1-O-acyltransferase (EC 2.3.1.15), no gene assigned.
- H2O + sn-glycero-3-phosphoethanolamine zwitterion <-> H(+) + ethanolamine + sn-glycerol 3-phosphate(2-) in the intracellular. sn-Glycero-3-phosphoethanolamine glycerophosphohydrolase (EC 3.1.4.2, 3.1.4.46), encoded by MTES_0790 or MTES_3579.
- H(+) + NADH(2-) + glycerone phosphate <-> sn-glycerol 3-phosphate(2-) + NAD(+) in the intracellular. sn-Glycerol-3-phosphate:NAD+ 2-oxidoreductase (EC 1.1.1.261, 1.1.1.8, 1.1.1.94), encoded by MTES_3234.
- H(+) + NADPH + glycerone phosphate <-> NADP(+) + sn-glycerol 3-phosphate(2-) in the intracellular. sn-Glycerol-3-phosphate:NADP+ 2-oxidoreductase (EC 1.1.1.261, 1.1.1.94), encoded by MTES_3234 or MetaCyc_GJFH_4859_MONOMER.
- H(+) + sn-glycerol 3-phosphate(2-) + FAD <-> H(+) + FADH2 + glycerone phosphate in the intracellular. sn-Glycerol-3-phosphate:(acceptor) 2-oxidoreductase (EC 1.1.5.3, 1.1.99.5), encoded by MTES_0399.
- H2O + L-alpha-glycerophosphocholine <-> H(+) + sn-glycerol 3-phosphate(2-) + choline in the intracellular. sn-Glycero-3-phosphocholine glycerophosphohydrolase (EC 3.1.4.2, 3.1.4.46), encoded by MTES_0790 or MTES_3579.
- H(+) + CMP + a cardiolipin <-> a CDP-diacylglycerol + sn-glycerol 3-phosphate(2-) in the intracellular. CDP-diacylglycerol:phosphatidylglycerol 3-phosphatidyltransferase (EC 2.7.8.-, 2.7.8.5), encoded by MTES_1067 or MetaCyc_GJFH_3510_MONOMER.
- H(+) + CMP + 3-sn-phosphatidyl-L-serine <-> a CDP-diacylglycerol + L-serine in the intracellular. CDP-diacylglycerol:L-serine 3-phosphatidyltransferase (EC 2.7.8.8), encoded by MetaCyc_GJFH_3510_MONOMER.
- alditol + a cardiolipin <-> 2 sn-glycerol 3-phosphate(2-) in the intracellular. R07390 (EC 2.7.8.-), encoded by MTES_1067 or MetaCyc_GJFH_3510_MONOMER.
- H2O + 3-(3-sn-phosphatidyl)-sn-glycerol 1-phosphate <-> sn-glycerol 3-phosphate(2-) + phosphate in the intracellular. Phosphatidylglycerophosphate phosphohydrolase (EC 3.1.3.27), no gene assigned.
- 1,2-diacyl-sn-glycerol + phosphate <-> a 1,2-diacylglycerol-3-phosphate + H2O in the intracellular. 1,2-diacyl-sn-glycerol 3-phosphate phosphohydrolase (EC 3.1.3.4, 3.1.3.81), encoded by MetaCyc_GJFH_3739_MONOMER.
- H(+) + 3-sn-phosphatidyl-L-serine <-> CO(2) + sn-glycero-3-phosphoethanolamine zwitterion in the intracellular. Phsophatidyl-L-serine carboxy-lyase (EC 4.1.1.65), no gene assigned.
- H2O + 2-acylglycerophosphocholine <-> H(+) + L-alpha-glycerophosphocholine + fatty acid anion in the intracellular. R02744 (EC 3.1.1.5), encoded by MetaCyc_GJFH_3533_MONOMER.

Genes: MTES_0118, MTES_0394, MetaCyc_GJFH_189_MONOMER, MetaCyc_GJFH_4858_MONOMER, MTES_0790, MTES_3579, MTES_3234, MetaCyc_GJFH_4859_MONOMER, MTES_0399, MTES_3278, MetaCyc_GJFH_4925_MONOMER, MTES_0309, MetaCyc_GJFH_468_MONOMER, MetaCyc_GJFH_3510_MONOMER, MTES_1067, MetaCyc_GJFH_3739_MONOMER, MetaCyc_GJFH_3533_MONOMER

Subsystem: Glycerophospholipid metabolism